output_orthofinder_from_LF82 (PaulineGHG/aucomana): ppGpp biosynthesis
Organism: an organism or community that the file does not name
5 reactions and 4 genes.

reaction | equation | compartment | EC | gene rule | PMID
GDPKIN-RXN: Nucleoside diphosphate kinase | GDP + ATP => ADP + GTP | cytosol | - | ECIAI1_2570 | -
GDPPYPHOSKIN-RXN: GTP pyrophosphokinase | ATP + GDP => AMP + ppGpp + H+ | cytosol | - | ECIAI1_2892 | -
PPGPPSYN-RXN: Guanosine-3',5'-bis(diphosphate) 3'-pyrophosphohydrolase | ppGpp + H2O => diphosphate + GDP | cytosol | - | ECIAI1_3822 | -
GTPPYPHOSKIN-RXN: GTP pyrophosphokinase | ATP + GTP => pppGpp + AMP + H+ | cytosol | - | ECIAI1_2892 | -
PPPGPPHYDRO-RXN: Guanosine-5'-triphosphate,3'-diphosphate pyrophosphatase | H2O + pppGpp => ppGpp + H+ + phosphate | cytosol | - | ECIAI1_3965 | -